Propanoate metabolism in Lactiplantibacillus plantarum
Subsystem of Lactobacillus plantarum strain TL2766 (Tjmoutinho/Lactobacillus), a genome-scale metabolic model of Lactiplantibacillus plantarum. It holds 8 reactions and 15 genes.
The model file names no subsystems; reactions are grouped by the subsystem or pathway that their identifiers have in BiGG, VMH, KEGG or MetaCyc, so a group may be only a fragment of its pathway.

1. (S)-2-Methyl-3-oxopropanoyl-CoA:pyruvate carboxyltransferase, EC 2.1.3.1
   Pyruvate + D-methylmalonyl-CoA <-> Oxaloacetate + Propionyl-CoA  (cytosol)
   Genes: 1590_._270_._peg_._294

2. Malonyl-CoA:pyruvate carboxytransferase, EC 2.1.3.1
   Pyruvate + Malonyl-CoA <-> Acetyl-CoA + Oxaloacetate  (cytosol)
   Genes: 1590_._270_._peg_._294

3. propanoyl-CoA:formate C-propanoyltransferase, EC 2.3.1.-, 2.3.1.54
   CoA + 2-Oxobutyrate <-> Formate + Propionyl-CoA  (cytosol)
   Genes: 1590_._270_._peg_._1206 or 1590_._270_._peg_._2668

4. propanoyl-CoA:phosphate propanoyltransferase, EC 2.3.1.-, 2.3.1.222, 2.3.1.8
   Phosphate + Propionyl-CoA <-> CoA + Propionyl phosphate  (cytosol)
   Genes: 1590_._270_._peg_._2080

5. ATP:propanoate phosphotransferase, EC 2.7.2.1, 2.7.2.15
   ATP + Propionate <-> ADP + Propionyl phosphate  (cytosol)
   Genes: 1590_._270_._peg_._2319 or 1590_._270_._peg_._2402 or 1590_._270_._peg_._3046

6. 3-oxopropanoate:NADP+ oxidoreductase (CoA-malonylating), EC 1.2.1.-, 1.2.1.18, 1.2.1.75
   NADP + CoA + 3-Oxopropanoate <-> NADPH + H+ + Malonyl-CoA  (cytosol)
   Genes: 1590_._270_._peg_._2691

7. Propane-1,3-diol:NAD+ 1-oxidoreductase, EC 1.1.1.1, 1.1.1.202
   NADH + H+ + Propanal <-> NAD + Optal  (cytosol)
   Genes: 1590_._270_._peg_._3199 or 1590_._270_._peg_._3200

8. 2-Hydroxybutyrate:NAD+ oxidoreductase, EC 1.1.1.27
   NAD + 2-Hydroxybutyrate <-> NADH + H+ + 2-Oxobutyrate  (cytosol)
   Genes: 1590_._270_._peg_._1137 or 1590_._270_._peg_._1370 or 1590_._270_._peg_._1497 or 1590_._270_._peg_._2275 or 1590_._270_._peg_._983

Genes: 1590_._270_._peg_._294, 1590_._270_._peg_._1206, 1590_._270_._peg_._2668, 1590_._270_._peg_._2691, 1590_._270_._peg_._2080, 1590_._270_._peg_._2319, 1590_._270_._peg_._2402, 1590_._270_._peg_._3046, 1590_._270_._peg_._3199, 1590_._270_._peg_._3200, 1590_._270_._peg_._1137, 1590_._270_._peg_._1370, 1590_._270_._peg_._1497, 1590_._270_._peg_._2275, 1590_._270_._peg_._983